Organism: Fusobacterium necrophorum D12
Category: Metabolite Pathway / Metabolic
Propagated by homology from SMP0001017

Summary:
Phospholipids are membrane components in E. coli. The major phospholipids of E. coli are phosphatidylethanolamine, phosphatidylglycerol, and cardiolipin. All phospholipids contain sn-glycerol-3-phosphate esterified with fatty acids at the sn-1 and sn-2 positions. The reaction starts from a glycerone phosphate (dihydroxyacetone phosphate) produced in glycolysis. The glycerone phosphate is transformed into an sn-glycerol 3-phosphate (glycerol 3 phosphate) by NADPH-driven glycerol-3-phosphate dehydrogenase. sn-Glycerol 3-phosphate is transformed to a 1-acyl-sn-glycerol 3-phosphate (lysophosphatidic acid). This can be achieved by an sn-glycerol-3-phosphate acyltransferase that interacts either with a long-chain acyl-CoA or with an acyl-[acp]. The 1-acyl-sn-glycerol 3-phosphate is transformed into a 1,2-diacyl-sn-glycerol 3-phosphate (phosphatidic acid) through a 1-acylglycerol-3-phosphate O-acyltransferase. This compound is then converted into a CPD-diacylglycerol through a CTP phosphatidate cytididyltransferase. CPD-diacylglycerol can be transformed either into an L-1-phosphatidylserine or an L-1-phosphatidylglycerol-phosphate through a phosphatidylserine synthase or a phosphatidylglycerophosphate synthase, respectively. The L-1-phosphatidylserine transforms into L-1-phosphatidylethanolamine through a phosphatidylserine decarboxylase. On the other hand, L-1-phosphatidylglycerol-phosphate gets transformed into an L-1-phosphatidyl-glycerol through a phosphatidylglycerophosphatase. These 2 products combine to produce a cardiolipin and an ethanolamine. The L-1 phosphatidyl-glycerol can also interact with cardiolipin synthase resulting in a glycerol and a cardiolipin.

Pathway: Phospholipid Biosynthesis (SMP0467342)